One subsystem of Path2Models BMID000000141657, a genome-scale metabolic model of Clostridium botulinum (strain Alaska E43 / Type E3): 4 reactions and 6 genes.
The model assigns no subsystems; reactions are grouped by the KEGG pathway of their KEGG reaction, so a group may be only a fragment of its pathway. Arrows are two-way because the pipeline did not curate directions.

1. Benzoyl phosphate phosphohydrolase, EC 3.6.1.7
   H2O + Benzoyl phosphate <=> 2 H(+) + benzoate + phosphate  (intracellular)
   Genes: CLH_0926

2. 3-hydroxy-5-oxohexanoyl-CoA:acetate CoA-transferase, EC 2.8.3.-, 2.8.3.8
   acetate + 3-hydroxy-5- oxohexanoyl-CoA <=> acetyl-CoA(4-) + 3-hydroxy-5-oxohexanoate  (intracellular)
   Genes: CLH_1917

3. (S)-3-Hydroxybutanoyl-CoA hydro-lyase, EC 4.2.1.-, 4.2.1.116, 4.2.1.17, 4.2.1.55
   H2O + crotonoyl-CoA(4-) <=> (S)-3-hydroxybutanoyl-CoA(4-)  (intracellular)
   Genes: CLH_0361 or CLH_1816 or MetaCyc_GHKO_359_MONOMER

4. benzoyl-CoA:acceptor oxidoreductase, EC 1.3.7.9
   2 H(+) + reduced ferredoxin + 4-hydroxybenzoyl-CoA(4-) <=> oxidized ferredoxin + H2O + benzoyl-CoA  (intracellular)
   Genes: MetaCyc_GHKO_593_MONOMER

Genes: CLH_0926, CLH_1917, CLH_0361, CLH_1816, MetaCyc_GHKO_359_MONOMER, MetaCyc_GHKO_593_MONOMER

Subsystem: Aminobenzoate degradation